AGORA2 Escherichia coli DEC10A: Fructose and mannose metabolism
Organism: Escherichia coli DEC10A
30 reactions and 49 genes.

reaction | equation | compartment | EC | gene rule | PMID
Alditol:NADP+ 1-oxidoreductase | Glycitol + Nicotinamide adenine dinucleotide phosphate <=> Aldose + proton + Nicotinamide adenine dinucleotide phosphate - reduced | cytosol | - | WP_001058807.1 | -
Alditol:NAD+ 1-oxidoreductase | Glycitol + Nicotinamide adenine dinucleotide <=> Aldose + proton + Nicotinamide adenine dinucleotide - reduced | cytosol | - | WP_001058807.1 | -
alpha-D-Glucose:NADP+ 1-oxidoreductase | Nicotinamide adenine dinucleotide phosphate + D-glucitol <=> D-glucose + proton + Nicotinamide adenine dinucleotide phosphate - reduced | cytosol | - | WP_001058807.1 | -
xylose isomerase | D-glucose <=> D-Fructose | cytosol | 5.3.1.5 | (BD17_RS25160 or WP_001149582.1) or (WP_000790012.1 or BD17_RS25580) | -
Hexokinase (D-Fructose:ATP) | ATP + D-Fructose => ADP + D-Fructose 6-phosphate + proton | cytosol | 2.7.1.1, 2.7.1.4 | - | -
ADP:D-fructose-6-phosphate 1-phosphotransferase | ADP + D-Fructose 6-phosphate <=> AMP + D-Fructose 1,6-bisphosphate + proton | cytosol | - | WP_000621656.1 or BD17_RS24075 or WP_001300603.1 | -
mannitol-1-phosphate 5-dehydrogenase | D-Mannitol 1-phosphate + Nicotinamide adenine dinucleotide <=> D-Fructose 6-phosphate + proton + Nicotinamide adenine dinucleotide - reduced | cytosol | 1.1.1.17 | (WP_000645424.1 or BD17_RS24965) or (WP_000645424.1 or BD17_RS24965) | -
Mannose-6-Phosphate Isomerase | D-Mannose 6-phosphate <=> D-Fructose 6-phosphate | cytosol | 5.3.1.8 | BD17_RS11165 or WP_001170683.1 | -
sorbitol-6-phosphate dehydrogenase | Nicotinamide adenine dinucleotide + D-Sorbitol 6-phosphate <=> D-Fructose 6-phosphate + proton + Nicotinamide adenine dinucleotide - reduced | cytosol | 1.1.1.140 | (BD17_RS17970 or BD17_RS25540) or (BD17_RS25540 or BD17_RS17970) | -
Ketohexokinase | ATP + D-Fructose => ADP + D-Fructose 1-phosphate + proton | cytosol | 2.7.1.3 | BD17_RS27885 | -
D-Fructose 1-Phosphate D-Glyceraldehyde-3-Phosphate-Lyase | D-Fructose 1-phosphate <=> Dihydroxyacetone phosphate + D-Glyceraldehyde | cytosol | 4.1.2.13 | BD17_RS19240 or WP_000440782.1 | -
L-fuculose 1-phosphate aldolase | L-Fuculose 1-phosphate <=> Dihydroxyacetone phosphate + (S)-lactaldehyde | cytosol | 4.1.2.17 | BD17_RS18495 or BD17_RS20425 | -
Rhamnulose-1-phosphate aldolase | L-Rhamnulose 1-phosphate <=> Dihydroxyacetone phosphate + (S)-lactaldehyde | cytosol | 4.1.2.19 | WP_001179751.1 or BD17_RS23270 | -
Triokinase | ATP + D-Glyceraldehyde => ADP + Glyceraldehyde 3-phosphate + proton | cytosol | 2.7.1.28 | BD17_RS03190 or WP_001315307.1 | -
ATP:erythritol 4-phosphotransferase | ATP + Erythritol <=> ADP + D-Erythritol 4-phosphate | cytosol | - | BD17_RS23145 or WP_000136788.1 | -
Fructose-2, 6-Bisphosphate 2-Phosphatase | beta-D-fructofuranose 2,6-bisphosphate(4-) + Water => D-Fructose 6-phosphate + hydrogenphosphate | cytosol | 3.1.3.46 | BD17_RS03030 | -
L-fucose isomerase | L-fucose <=> L-fuculose | cytosol | 5.3.1.25 | BD17_RS18505 or WP_000724147.1 | -
L-fuculokinase | ATP + L-fuculose => ADP + L-Fuculose 1-phosphate + proton | cytosol | 2.7.1.51 | BD17_RS18510 or WP_000808376.1 | -
Fucokinase | ATP + L-fucose => ADP + L-Fucose 1-phosphate + proton | cytosol | 2.7.1.52 | WP_000091263.1 or BD17_RS14620 | -
GDP-D-Mannose Dehydratase | GDP-alpha-D-mannose(2-) => GDP-4-dehydro-6-deoxy-alpha-D-mannose(2-) + Water | cytosol | 4.2.1.47 | WP_000048190.1 or BD17_RS14015 | -
GDP-L-Fucose Synthase | GDP-4-dehydro-6-deoxy-alpha-D-mannose(2-) + proton + Nicotinamide adenine dinucleotide phosphate - reduced => GDP-L-fucose(2-) + Nicotinamide adenine dinucleotide phosphate | cytosol | 1.1.1.271 | BD17_RS14010 or WP_000043589.1 | -
Hexokinase (D-Mannose:ATP) | ATP + D-Mannose => ADP + proton + D-Mannose 6-phosphate | cytosol | 2.7.1.1, 2.7.1.7 | - | -
Phosphomannomutase | D-Mannose 1-phosphate <=> D-Mannose 6-phosphate | cytosol | 5.4.2.8 | BD17_RS13990 | -
Alpha-galactosidase (EC 3.2.1.22) | Water + mannotriose (beta-1,4) <=> D-Galactose + Melibiose | cytosol | 3.2.1.22 | BD17_RS26070 | -
mannitol 1 phosphatase | Water + D-Mannitol 1-phosphate => D-Mannitol + hydrogenphosphate | cytosol | - | BD17_RS08005 | -
L-rhamnose isomerase | L-Rhamnose <=> L-Rhamnulose | cytosol | 5.3.1.14 | (BD17_RS23265 or WP_000211515.1) or (BD17_RS23265 or WP_000211515.1) | -
rhamnulokinase | ATP + L-Rhamnulose => ADP + proton + L-Rhamnulose 1-phosphate | cytosol | 2.7.1.5 | WP_000144123.1 or BD17_RS23260 | -
salicylaldehyde:NAD+ oxidoreductase | Water + Nicotinamide adenine dinucleotide + Salicylaldehyde <=> 2 proton + Nicotinamide adenine dinucleotide - reduced + Salicylic acid, o-Hydroxybenzoic acid | cytosol | - | WP_000799956.1 or WP_001289165.1 or BD17_RS22070 | -
L-sorbose 1-phosphate reductase | Nicotinamide adenine dinucleotide phosphate - reduced + L-Sorbose 1-phosphate <=> Nicotinamide adenine dinucleotide phosphate + D-Sorbitol 6-phosphate | cytosol | 1.1.1.- | WP_000853221.1 or BD17_RS25515 or WP_000858545.1 | -
Xylitol:NADP+ oxidoreductase | Nicotinamide adenine dinucleotide phosphate + xylitol <=> proton + Nicotinamide adenine dinucleotide phosphate - reduced + aldehydo-D-xylose | cytosol | 1.1.1.179 | WP_001058807.1 | -